Polycyclic aromatic hydrocarbon degradation in Mycobacterium gordonae
Subsystem of 1778.15 (emmamglass/ProbioticsAndWomensHealth), a genome-scale metabolic model of Mycobacterium gordonae. It holds 4 reactions and 6 genes.
The model file names no subsystems; reactions are grouped by the subsystem or pathway that their identifiers have in BiGG, VMH, KEGG or MetaCyc, so a group may be only a fragment of its pathway.
The model names genes by KEGG entries, such as mhib:MHIB_21350. These are probably homologs, not this organism's own genes.

1. R09227, EC 1.14.12.-
   Phthalate + NADH + O2 + H+ → Phthalate 3,4-cis-dihydrodiol + NAD  (cytosol)
   Genes: mhib:MHIB_21350 or mgi:Mflv_0685 or msp:Mspyr1_01440

2. 3,4-Dihydroxyphthalate Carboxy-Lyase (3,4-Dihydroxybenzoate-Forming), EC 4.1.1.69
   3,4-Dihydroxyphthalate + H+ → CO2 + Protocatechuate  (cytosol)
   Genes: mrh:MycrhN_3200

3. rxn07608, EC 1.13.-.-
   2,3-Dihydroxy-2'-carboxybiphenyl + O2 → 2-Hydroxy-6-oxo-6-(2-carboxyphenyl)-hexa-2,4-dienoate + H+  (cytosol)
   Genes: ag:BAC75997

4. Phthalate,NADH:oxygen oxidoreductase (4,5-hydroxylating), EC 1.14.12.7
   Phthalate + NADH + O2 + H+ → Phthalate-4,5-cis-dihydrodiol + NAD  (cytosol)
   Genes: ceh:CEW89_13890

Genes: mhib:MHIB_21350, mgi:Mflv_0685, msp:Mspyr1_01440, mrh:MycrhN_3200, ag:BAC75997, ceh:CEW89_13890